EMBL GEMs Corynebacterium casei LMG S 19264: Galactose metabolism
Organism: Corynebacterium casei LMG S 19264
4 reactions.
The model file names no subsystems; reactions are grouped by the subsystem or pathway that their identifiers have in BiGG, VMH, KEGG or MetaCyc, so a group may be only a fragment of its pathway.

1. Galactose 1 phosphate uridylyltransferase (GALT), EC 2.7.7.64
   Alpha-D-Galactose 1-phosphate + H+ + UTP ⇌ Diphosphate + UDPgalactose  (cytosol)

2. Raffinose galactohydrolase (RAFGH), EC 3.2.1.22
   H2O + Raffinose → D-Galactose + Sucrose  (cytosol)

3. Beta-glucuronidase (tryptophanyl) (GLCAASE3)
   H2O + Tryptophanyl-beta-D-glucuronide → D-Glucuronate + H+ + L-Tryptophan  (cytosol)

4. Glucuronosyltransferase (tryptophanyl) (GLCURT)
   L-Tryptophan + UDP-D-glucuronate ⇌ UDP + Tryptophanyl-beta-D-glucuronide  (cytosol)